One subsystem of Path2Models BMID000000140406, a genome-scale metabolic model of Micavibrio aeruginosavorus (strain ARL-13): 7 reactions and 5 genes.
The model assigns no subsystems; reactions are grouped by the KEGG pathway of their KEGG reaction, so a group may be only a fragment of its pathway. Arrows are two-way because the pipeline did not curate directions.

1. D-glyceraldehyde-3-phosphate aldose-ketose-isomerase, EC 5.3.1.1
   glycerone phosphate ⇌ D-glyceraldehyde 3-phosphate  (intracellular)
   Genes: MICA_1315 or MetaCyc_GJBW_1314_MONOMER

2. 1D-myo-Inositol 4-phosphate phosphohydrolase, EC 3.1.3.25
   H2O + 1D-myo-inositol 4-phosphate(2-) ⇌ myo-inositol + phosphate  (intracellular)
   Genes: MICA_1203

3. 1D-myo-Inositol 3-phosphate phosphohydrolase, EC 3.1.3.25
   H2O + 1D-myo-inositol 3-phosphate(2-) ⇌ myo-inositol + phosphate  (intracellular)
   Genes: MICA_1203 or MetaCyc_GJBW_1274_MONOMER

4. 1D-myo-Inositol 1-phosphate phosphohydrolase, EC 3.1.3.25
   H2O + 1D-myo-inositol 1-phosphate(2-) ⇌ myo-inositol + phosphate  (intracellular)
   Genes: MICA_1203 or MetaCyc_GJBW_1274_MONOMER

5. 1D-myo-inositol-3-phosphate lyase (isomerizing), EC 5.5.1.4
   beta-D-glucose 6-phosphate(2-) ⇌ 1D-myo-inositol 3-phosphate(2-)  (intracellular)

6. 3-Oxopropanoate:NAD+ oxidoreductase (decarboxylating, CoA-acetylating), EC 1.2.1.-, 1.2.1.18, 1.2.1.27
   CoA + 3-oxopropanoate + NAD(+) ⇌ NADH(2-) + CO(2) + acetyl-CoA(4-)  (intracellular)
   Genes: MICA_313

7. 3-Oxopropanoate:NADP+ oxidoreductase (decarboxylating, CoA-acetylating), EC 1.2.1.-, 1.2.1.18
   CO(2) + acetyl-CoA(4-) + NADPH ⇌ CoA + 3-oxopropanoate + NADP(+)  (intracellular)
   Genes: MICA_313

Genes: MICA_1315, MetaCyc_GJBW_1314_MONOMER, MICA_313, MICA_1203, MetaCyc_GJBW_1274_MONOMER

Subsystem: Inositol phosphate metabolism